Lactobacillus_SEED_model (itsamit/BovineGut): Histidine metabolism
Organism: an organism or community that the file does not name
13 reactions and 12 genes.
The model file names no subsystems; reactions are grouped by the subsystem or pathway that their identifiers have in BiGG, VMH, KEGG or MetaCyc, so a group may be only a fragment of its pathway.

1. 5-Amino-2-oxopentanoate:2-oxoglutarate aminotransferase (rxn02320_c0), EC 2.6.1.9
   2-Oxoglutarate + L-histidinol-phosphate <-> L-Glutamate + imidazole acetol-phosphate  (cytosol_0)
   Genes: (fig|6666666.1104740.peg.2019) and unknown gene

2. N-Formimino-L-glutamate formiminohydrolase (rxn01639_c0), EC 3.5.3.8
   L-Glutamate + Formamide -> H2O + N-Formimino-L-glutamate  (cytosol_0)
   Genes: fig|6666666.1104740.peg.1016

3. 5-Formiminotetrahydrofolate:L-glutamate N-formiminotransferase (rxn01641_c0), EC 2.1.2.5
   L-Glutamate + 5-Formiminotetrahydrofolate <-> Tetrahydrofolate + N-Formimino-L-glutamate  (cytosol_0)
   Genes: fig|6666666.1104740.peg.896

4. 1 5 phospho D ribosyl ATP diphosphate phospho alpha D ribosyl transferase (rxn00789_c0), EC 2.4.2.17
   ATP + PRPP -> PPi + H+ + Phosphoribosyl-ATP  (cytosol_0)
   Genes: (fig|6666666.1104740.peg.2010) and unknown gene

5. Phosphoribosyl-ATP pyrophosphohydrolase (rxn02834_c0), EC 3.6.1.31
   H2O + Phosphoribosyl-ATP -> PPi + 2 H+ + Phosphoribosyl-AMP  (cytosol_0)
   Genes: (fig|6666666.1104740.peg.2017) and (fig|6666666.1104740.peg.2018)

6. 1-(5-phospho-D-ribosyl)-AMP 1,6-hydrolase (rxn02835_c0), EC 3.5.4.19
   H2O + Phosphoribosyl-AMP <-> phosphoribosylformiminoaicar-phosphate  (cytosol_0)
   Genes: (fig|6666666.1104740.peg.2017) and (fig|6666666.1104740.peg.2018)

7. N 5 Phospho D ribosylformimino 5 amino 1 5 phospho D ribosyl 4 imidazolecarboxamide ketol isomerase (rxn03175_c0), EC 5.3.1.16
   H+ + phosphoribosylformiminoaicar-phosphate <-> phosphoribulosylformimino-AICAR-phosphate  (cytosol_0)
   Genes: fig|6666666.1104740.peg.2015

8. Imidazole-glycerol-3-phosphate synthase (rxn03135_c0), EC 2.4.2.-, 4.1.3.-, 4.3.2.10
   L-Glutamine + phosphoribulosylformimino-AICAR-phosphate -> L-Glutamate + 2 H+ + D-erythro-imidazol-glycerol-phosphate + AICAR  (cytosol_0)
   Genes: unknown gene and (fig|6666666.1104740.peg.2016)

9. D-erythro-1-(Imidazol-4-yl)glycerol 3-phosphate hydro-lyase (rxn02473_c0), EC 4.2.1.19
   D-erythro-imidazol-glycerol-phosphate -> H2O + imidazole acetol-phosphate  (cytosol_0)
   Genes: fig|6666666.1104740.peg.2013

10. L-Histidinol-phosphate phosphohydrolase (rxn02160_c0), EC 3.1.3.15
   H2O + L-histidinol-phosphate -> Phosphate + L-Histidinol  (cytosol_0)
   Genes: fig|6666666.1104740.peg.2008

11. L-Histidinol:NAD+ oxidoreductase (rxn02159_c0), EC 1.1.1.23
   NAD + L-Histidinol <-> NADH + H+ + L-Histidinal  (cytosol_0)
   Genes: fig|6666666.1104740.peg.2012 or fig|6666666.1104740.peg.2012

12. L-Histidinal:NAD+ oxidoreductase (rxn00863_c0), EC 1.1.1.23
   H2O + NAD + L-Histidinal -> NADH + 2 H+ + L-Histidine  (cytosol_0)
   Genes: fig|6666666.1104740.peg.2012 or fig|6666666.1104740.peg.2012

13. N-Formyl-L-aspartate amidohydrolase (rxn00376_c0), EC 3.5.1.15, 3.5.1.8
   H2O + N-Formyl-L-aspartate <-> L-Aspartate + Formate  (cytosol_0)
   Genes: fig|6666666.1104740.peg.1565

Genes: fig|6666666.1104740.peg.2019, fig|6666666.1104740.peg.2010, fig|6666666.1104740.peg.2008, fig|6666666.1104740.peg.2012, fig|6666666.1104740.peg.2017, fig|6666666.1104740.peg.2018, fig|6666666.1104740.peg.2015, fig|6666666.1104740.peg.1565, fig|6666666.1104740.peg.2016, fig|6666666.1104740.peg.1016, fig|6666666.1104740.peg.2013, fig|6666666.1104740.peg.896